# Liver carboxylesterase 1 (gene CES1, UniProt P23141, HMDBP00497, locus 16q22.2); also called ACAT, Acyl-coenzyme A:cholesterol acyltransferase, Brain carboxylesterase hBr1, Cocaine carboxylesterase, Egasyn, HMSE, Monocyte/macrophage serine esterase, REH, Retinyl ester hydrolase, Serine esterase 1, TGH, Triacylglycerol hydrolase, Carboxylesterase 1, Methylumbelliferyl-acetate deacetylase 1, CE-1, hCE-1 (part 6 of 28)

Organism: Homo sapiens

## Associated metabolites
TG(16:0/20:5(5Z,8Z,11Z,14Z,17Z)/20:4(5Z,8Z,11Z,14Z)); TG(16:0/20:5(5Z,8Z,11Z,14Z,17Z)/22:2(13Z,16Z)); TG(16:0/20:5(5Z,8Z,11Z,14Z,17Z)/22:4(7Z,10Z,13Z,16Z)); TG(16:0/20:5(5Z,8Z,11Z,14Z,17Z)/22:5(4Z,7Z,10Z,13Z,16Z)); TG(16:0/20:5(5Z,8Z,11Z,14Z,17Z)/18:3(9Z,12Z,15Z)); TG(16:0/20:5(5Z,8Z,11Z,14Z,17Z)/18:4(6Z,9Z,12Z,15Z)); TG(16:0/20:5(5Z,8Z,11Z,14Z,17Z)/20:4(8Z,11Z,14Z,17Z)); TG(16:0/20:5(5Z,8Z,11Z,14Z,17Z)/20:5(5Z,8Z,11Z,14Z,17Z)); TG(16:0/20:5(5Z,8Z,11Z,14Z,17Z)/22:5(7Z,10Z,13Z,16Z,19Z)); TG(16:0/20:5(5Z,8Z,11Z,14Z,17Z)/22:6(4Z,7Z,10Z,13Z,16Z,19Z)); TG(16:0/20:5(5Z,8Z,11Z,14Z,17Z)/O-18:0); TG(16:0/22:5(7Z,10Z,13Z,16Z,19Z)/16:0); TG(16:0/22:5(7Z,10Z,13Z,16Z,19Z)/18:0); TG(16:0/22:5(7Z,10Z,13Z,16Z,19Z)/20:0); TG(16:0/22:5(7Z,10Z,13Z,16Z,19Z)/22:0); TG(16:0/22:5(7Z,10Z,13Z,16Z,19Z)/24:0); TG(16:0/22:5(7Z,10Z,13Z,16Z,19Z)/14:1(9Z)); TG(16:0/22:5(7Z,10Z,13Z,16Z,19Z)/16:1(9Z)); TG(16:0/22:5(7Z,10Z,13Z,16Z,19Z)/18:1(11Z)); TG(16:0/22:5(7Z,10Z,13Z,16Z,19Z)/18:1(9Z)); TG(16:0/22:5(7Z,10Z,13Z,16Z,19Z)/20:1(11Z)); TG(16:0/22:5(7Z,10Z,13Z,16Z,19Z)/20:3(5Z,8Z,11Z)); TG(16:0/22:5(7Z,10Z,13Z,16Z,19Z)/22:1(13Z)); TG(16:0/22:5(7Z,10Z,13Z,16Z,19Z)/24:1(15Z)); TG(16:0/22:5(7Z,10Z,13Z,16Z,19Z)/18:2(9Z,12Z)); TG(16:0/22:5(7Z,10Z,13Z,16Z,19Z)/18:3(6Z,9Z,12Z)); TG(16:0/22:5(7Z,10Z,13Z,16Z,19Z)/20:2n6); TG(16:0/22:5(7Z,10Z,13Z,16Z,19Z)/20:3n6); TG(16:0/22:5(7Z,10Z,13Z,16Z,19Z)/20:4(5Z,8Z,11Z,14Z)); TG(16:0/22:5(7Z,10Z,13Z,16Z,19Z)/22:2(13Z,16Z)); TG(16:0/22:5(7Z,10Z,13Z,16Z,19Z)/22:4(7Z,10Z,13Z,16Z)); TG(16:0/22:5(7Z,10Z,13Z,16Z,19Z)/22:5(4Z,7Z,10Z,13Z,16Z)); TG(16:0/22:5(7Z,10Z,13Z,16Z,19Z)/18:3(9Z,12Z,15Z)); TG(16:0/22:5(7Z,10Z,13Z,16Z,19Z)/18:4(6Z,9Z,12Z,15Z)); TG(16:0/22:5(7Z,10Z,13Z,16Z,19Z)/20:4(8Z,11Z,14Z,17Z)); TG(16:0/22:5(7Z,10Z,13Z,16Z,19Z)/20:5(5Z,8Z,11Z,14Z,17Z)); TG(16:0/22:5(7Z,10Z,13Z,16Z,19Z)/22:5(7Z,10Z,13Z,16Z,19Z)); TG(16:0/22:5(7Z,10Z,13Z,16Z,19Z)/22:6(4Z,7Z,10Z,13Z,16Z,19Z)); TG(16:0/22:5(7Z,10Z,13Z,16Z,19Z)/O-18:0); TG(16:0/22:6(4Z,7Z,10Z,13Z,16Z,19Z)/16:0); TG(16:0/22:6(4Z,7Z,10Z,13Z,16Z,19Z)/18:0); TG(16:0/22:6(4Z,7Z,10Z,13Z,16Z,19Z)/20:0); TG(16:0/22:6(4Z,7Z,10Z,13Z,16Z,19Z)/22:0); TG(16:0/22:6(4Z,7Z,10Z,13Z,16Z,19Z)/24:0); TG(16:0/22:6(4Z,7Z,10Z,13Z,16Z,19Z)/14:1(9Z)); TG(16:0/22:6(4Z,7Z,10Z,13Z,16Z,19Z)/16:1(9Z)); TG(16:0/22:6(4Z,7Z,10Z,13Z,16Z,19Z)/18:1(11Z)); TG(16:0/22:6(4Z,7Z,10Z,13Z,16Z,19Z)/18:1(9Z)); TG(16:0/22:6(4Z,7Z,10Z,13Z,16Z,19Z)/20:1(11Z)); TG(16:0/22:6(4Z,7Z,10Z,13Z,16Z,19Z)/20:3(5Z,8Z,11Z)); TG(16:0/22:6(4Z,7Z,10Z,13Z,16Z,19Z)/22:1(13Z)); TG(16:0/22:6(4Z,7Z,10Z,13Z,16Z,19Z)/24:1(15Z)); TG(16:0/22:6(4Z,7Z,10Z,13Z,16Z,19Z)/18:2(9Z,12Z)); TG(16:0/22:6(4Z,7Z,10Z,13Z,16Z,19Z)/18:3(6Z,9Z,12Z)); TG(16:0/22:6(4Z,7Z,10Z,13Z,16Z,19Z)/20:2n6); TG(16:0/22:6(4Z,7Z,10Z,13Z,16Z,19Z)/20:3n6); TG(16:0/22:6(4Z,7Z,10Z,13Z,16Z,19Z)/20:4(5Z,8Z,11Z,14Z)); TG(16:0/22:6(4Z,7Z,10Z,13Z,16Z,19Z)/22:2(13Z,16Z)); TG(16:0/22:6(4Z,7Z,10Z,13Z,16Z,19Z)/22:4(7Z,10Z,13Z,16Z)); TG(16:0/22:6(4Z,7Z,10Z,13Z,16Z,19Z)/22:5(4Z,7Z,10Z,13Z,16Z)); TG(16:0/22:6(4Z,7Z,10Z,13Z,16Z,19Z)/18:3(9Z,12Z,15Z)); TG(16:0/22:6(4Z,7Z,10Z,13Z,16Z,19Z)/18:4(6Z,9Z,12Z,15Z)); TG(16:0/22:6(4Z,7Z,10Z,13Z,16Z,19Z)/20:4(8Z,11Z,14Z,17Z)); TG(16:0/22:6(4Z,7Z,10Z,13Z,16Z,19Z)/20:5(5Z,8Z,11Z,14Z,17Z)); TG(16:0/22:6(4Z,7Z,10Z,13Z,16Z,19Z)/22:5(7Z,10Z,13Z,16Z,19Z)); TG(16:0/22:6(4Z,7Z,10Z,13Z,16Z,19Z)/22:6(4Z,7Z,10Z,13Z,16Z,19Z)); TG(16:0/22:6(4Z,7Z,10Z,13Z,16Z,19Z)/O-18:0); TG(16:0/O-18:0/16:0); TG(16:0/O-18:0/18:0); TG(16:0/O-18:0/20:0); TG(16:0/O-18:0/22:0); TG(16:0/O-18:0/24:0); TG(16:0/O-18:0/14:1(9Z)); TG(16:0/O-18:0/16:1(9Z)); TG(16:0/O-18:0/18:1(11Z)); TG(16:0/O-18:0/18:1(9Z)); TG(16:0/O-18:0/20:1(11Z)); TG(16:0/O-18:0/20:3(5Z,8Z,11Z)); TG(16:0/O-18:0/22:1(13Z)); TG(16:0/O-18:0/24:1(15Z)); TG(16:0/O-18:0/18:2(9Z,12Z)); TG(16:0/O-18:0/18:3(6Z,9Z,12Z)); TG(16:0/O-18:0/20:2n6); TG(16:0/O-18:0/20:3n6); TG(16:0/O-18:0/20:4(5Z,8Z,11Z,14Z)); TG(16:0/O-18:0/22:2(13Z,16Z)); TG(16:0/O-18:0/22:4(7Z,10Z,13Z,16Z)); TG(16:0/O-18:0/22:5(4Z,7Z,10Z,13Z,16Z)); TG(16:0/O-18:0/18:3(9Z,12Z,15Z)); TG(16:0/O-18:0/18:4(6Z,9Z,12Z,15Z)); TG(16:0/O-18:0/20:4(8Z,11Z,14Z,17Z)); TG(16:0/O-18:0/20:5(5Z,8Z,11Z,14Z,17Z)); TG(16:0/O-18:0/22:5(7Z,10Z,13Z,16Z,19Z)); TG(16:0/O-18:0/22:6(4Z,7Z,10Z,13Z,16Z,19Z)); TG(18:0/14:0/20:0); TG(18:0/14:0/22:0); TG(18:0/14:0/24:0); TG(18:0/14:0/14:1(9Z)); TG(18:0/14:0/20:1(11Z)); TG(18:0/14:0/20:3(5Z,8Z,11Z)); TG(18:0/14:0/22:1(13Z)); TG(18:0/14:0/24:1(15Z)); TG(18:0/14:0/18:3(6Z,9Z,12Z)); TG(18:0/14:0/20:2n6); TG(18:0/14:0/20:3n6); TG(18:0/14:0/20:4(5Z,8Z,11Z,14Z)); TG(18:0/14:0/22:2(13Z,16Z)); TG(18:0/14:0/22:4(7Z,10Z,13Z,16Z)); TG(18:0/14:0/22:5(4Z,7Z,10Z,13Z,16Z)); TG(18:0/14:0/18:3(9Z,12Z,15Z)); TG(18:0/14:0/18:4(6Z,9Z,12Z,15Z)); TG(18:0/14:0/20:4(8Z,11Z,14Z,17Z)); TG(18:0/14:0/20:5(5Z,8Z,11Z,14Z,17Z)); TG(18:0/14:0/22:5(7Z,10Z,13Z,16Z,19Z)); TG(18:0/14:0/22:6(4Z,7Z,10Z,13Z,16Z,19Z)); TG(18:0/14:0/O-18:0); TG(18:0/15:0/18:0); TG(18:0/15:0/20:0); TG(18:0/15:0/22:0); TG(18:0/15:0/24:0); TG(18:0/15:0/14:1(9Z)); TG(18:0/15:0/16:1(9Z)); TG(18:0/15:0/18:1(11Z)); TG(18:0/15:0/18:1(9Z)); TG(18:0/15:0/20:1(11Z)); TG(18:0/15:0/20:3(5Z,8Z,11Z)); TG(18:0/15:0/22:1(13Z)); TG(18:0/15:0/24:1(15Z)); TG(18:0/15:0/18:2(9Z,12Z)); TG(18:0/15:0/18:3(6Z,9Z,12Z)); TG(18:0/15:0/20:2n6); TG(18:0/15:0/20:3n6); TG(18:0/15:0/20:4(5Z,8Z,11Z,14Z)); TG(18:0/15:0/22:2(13Z,16Z)); TG(18:0/15:0/22:4(7Z,10Z,13Z,16Z)); TG(18:0/15:0/22:5(4Z,7Z,10Z,13Z,16Z)); TG(18:0/15:0/18:3(9Z,12Z,15Z)); TG(18:0/15:0/18:4(6Z,9Z,12Z,15Z)); TG(18:0/15:0/20:4(8Z,11Z,14Z,17Z)); TG(18:0/15:0/20:5(5Z,8Z,11Z,14Z,17Z)); TG(18:0/15:0/22:5(7Z,10Z,13Z,16Z,19Z)); TG(18:0/15:0/22:6(4Z,7Z,10Z,13Z,16Z,19Z)); TG(18:0/15:0/O-18:0); TG(18:0/16:0/18:0); TG(18:0/16:0/20:0); TG(18:0/16:0/22:0); TG(18:0/16:0/24:0); TG(18:0/16:0/14:1(9Z)); TG(18:0/16:0/16:1(9Z)); TG(18:0/16:0/18:1(9Z)); TG(18:0/16:0/20:1(11Z)); TG(18:0/16:0/20:3(5Z,8Z,11Z)); TG(18:0/16:0/22:1(13Z)); TG(18:0/16:0/24:1(15Z)); TG(18:0/16:0/18:2(9Z,12Z)); TG(18:0/16:0/18:3(6Z,9Z,12Z)); TG(18:0/16:0/20:2n6); TG(18:0/16:0/20:3n6); TG(18:0/16:0/20:4(5Z,8Z,11Z,14Z)); TG(18:0/16:0/22:2(13Z,16Z)); TG(18:0/16:0/22:4(7Z,10Z,13Z,16Z)); TG(18:0/16:0/22:5(4Z,7Z,10Z,13Z,16Z)); TG(18:0/16:0/18:4(6Z,9Z,12Z,15Z)); TG(18:0/16:0/20:4(8Z,11Z,14Z,17Z)); TG(18:0/16:0/20:5(5Z,8Z,11Z,14Z,17Z)); TG(18:0/16:0/22:5(7Z,10Z,13Z,16Z,19Z)); TG(18:0/16:0/22:6(4Z,7Z,10Z,13Z,16Z,19Z)); TG(18:0/16:0/O-18:0); TG(18:0/18:0/22:0); TG(18:0/18:0/24:0); TG(18:0/18:0/14:1(9Z)); TG(18:0/18:0/16:1(9Z)); TG(18:0/18:0/20:3(5Z,8Z,11Z)); TG(18:0/18:0/22:1(13Z)); TG(18:0/18:0/24:1(15Z)); TG(18:0/18:0/18:3(6Z,9Z,12Z)); TG(18:0/18:0/20:2n6); TG(18:0/18:0/20:3n6); TG(18:0/18:0/22:2(13Z,16Z)); TG(18:0/18:0/22:4(7Z,10Z,13Z,16Z)); TG(18:0/18:0/22:5(4Z,7Z,10Z,13Z,16Z)); TG(18:0/18:0/18:3(9Z,12Z,15Z)); TG(18:0/18:0/18:4(6Z,9Z,12Z,15Z)); TG(18:0/18:0/20:4(8Z,11Z,14Z,17Z)); TG(18:0/18:0/20:5(5Z,8Z,11Z,14Z,17Z)); TG(18:0/18:0/22:5(7Z,10Z,13Z,16Z,19Z)); TG(18:0/18:0/22:6(4Z,7Z,10Z,13Z,16Z,19Z)); TG(18:0/18:0/O-18:0); TG(18:0/20:0/18:0); TG(18:0/20:0/22:0); TG(18:0/20:0/24:0); TG(18:0/20:0/14:1(9Z)); TG(18:0/20:0/16:1(9Z)); TG(18:0/20:0/18:1(11Z)); TG(18:0/20:0/18:1(9Z)); TG(18:0/20:0/20:3(5Z,8Z,11Z)); TG(18:0/20:0/22:1(13Z)); TG(18:0/20:0/24:1(15Z)); TG(18:0/20:0/18:2(9Z,12Z)); TG(18:0/20:0/18:3(6Z,9Z,12Z)); TG(18:0/20:0/20:2n6); TG(18:0/20:0/20:3n6); TG(18:0/20:0/22:2(13Z,16Z)); TG(18:0/20:0/22:4(7Z,10Z,13Z,16Z)); TG(18:0/20:0/22:5(4Z,7Z,10Z,13Z,16Z)); TG(18:0/20:0/18:3(9Z,12Z,15Z)); TG(18:0/20:0/18:4(6Z,9Z,12Z,15Z)); TG(18:0/20:0/20:4(8Z,11Z,14Z,17Z)); TG(18:0/20:0/20:5(5Z,8Z,11Z,14Z,17Z)); TG(18:0/20:0/22:5(7Z,10Z,13Z,16Z,19Z)); TG(18:0/20:0/22:6(4Z,7Z,10Z,13Z,16Z,19Z)); TG(18:0/20:0/O-18:0); TG(18:0/22:0/18:0); TG(18:0/22:0/20:0); TG(18:0/22:0/22:0); TG(18:0/22:0/24:0); TG(18:0/22:0/14:1(9Z)); TG(18:0/22:0/16:1(9Z)); TG(18:0/22:0/18:1(11Z)); TG(18:0/22:0/18:1(9Z)); TG(18:0/22:0/20:1(11Z)); TG(18:0/22:0/20:3(5Z,8Z,11Z)); TG(18:0/22:0/22:1(13Z)); TG(18:0/22:0/24:1(15Z)); TG(18:0/22:0/18:2(9Z,12Z)); TG(18:0/22:0/18:3(6Z,9Z,12Z)); TG(18:0/22:0/20:2n6); TG(18:0/22:0/20:3n6); TG(18:0/22:0/20:4(5Z,8Z,11Z,14Z)); TG(18:0/22:0/22:2(13Z,16Z)); TG(18:0/22:0/22:4(7Z,10Z,13Z,16Z)); TG(18:0/22:0/22:5(4Z,7Z,10Z,13Z,16Z)); TG(18:0/22:0/18:3(9Z,12Z,15Z)); TG(18:0/22:0/18:4(6Z,9Z,12Z,15Z)); TG(18:0/22:0/20:4(8Z,11Z,14Z,17Z)); TG(18:0/22:0/20:5(5Z,8Z,11Z,14Z,17Z)); TG(18:0/22:0/22:5(7Z,10Z,13Z,16Z,19Z)); TG(18:0/22:0/22:6(4Z,7Z,10Z,13Z,16Z,19Z)); TG(18:0/22:0/O-18:0); TG(18:0/24:0/18:0); TG(18:0/24:0/20:0); TG(18:0/24:0/22:0); TG(18:0/24:0/24:0); TG(18:0/24:0/14:1(9Z)); TG(18:0/24:0/16:1(9Z)); TG(18:0/24:0/18:1(11Z)); TG(18:0/24:0/18:1(9Z)); TG(18:0/24:0/20:1(11Z)); TG(18:0/24:0/20:3(5Z,8Z,11Z)); TG(18:0/24:0/22:1(13Z)); TG(18:0/24:0/24:1(15Z)); TG(18:0/24:0/18:2(9Z,12Z)); TG(18:0/24:0/18:3(6Z,9Z,12Z)); TG(18:0/24:0/20:2n6); TG(18:0/24:0/20:3n6); TG(18:0/24:0/20:4(5Z,8Z,11Z,14Z)); TG(18:0/24:0/22:2(13Z,16Z)); TG(18:0/24:0/22:4(7Z,10Z,13Z,16Z)); TG(18:0/24:0/22:5(4Z,7Z,10Z,13Z,16Z)); TG(18:0/24:0/18:3(9Z,12Z,15Z)); TG(18:0/24:0/18:4(6Z,9Z,12Z,15Z)); TG(18:0/24:0/20:4(8Z,11Z,14Z,17Z)); TG(18:0/24:0/20:5(5Z,8Z,11Z,14Z,17Z)); TG(18:0/24:0/22:5(7Z,10Z,13Z,16Z,19Z)); TG(18:0/24:0/22:6(4Z,7Z,10Z,13Z,16Z,19Z)); TG(18:0/24:0/O-18:0); TG(18:0/14:1(9Z)/18:0); TG(18:0/14:1(9Z)/20:0); TG(18:0/14:1(9Z)/22:0); TG(18:0/14:1(9Z)/24:0); TG(18:0/14:1(9Z)/14:1(9Z)); TG(18:0/14:1(9Z)/16:1(9Z)); TG(18:0/14:1(9Z)/18:1(11Z)); TG(18:0/14:1(9Z)/18:1(9Z)); TG(18:0/14:1(9Z)/20:1(11Z)); TG(18:0/14:1(9Z)/20:3(5Z,8Z,11Z)); TG(18:0/14:1(9Z)/22:1(13Z)); TG(18:0/14:1(9Z)/24:1(15Z)); TG(18:0/14:1(9Z)/18:2(9Z,12Z)); TG(18:0/14:1(9Z)/18:3(6Z,9Z,12Z)); TG(18:0/14:1(9Z)/20:2n6); TG(18:0/14:1(9Z)/20:3n6); TG(18:0/14:1(9Z)/20:4(5Z,8Z,11Z,14Z)); TG(18:0/14:1(9Z)/22:2(13Z,16Z)); TG(18:0/14:1(9Z)/22:4(7Z,10Z,13Z,16Z)); TG(18:0/14:1(9Z)/22:5(4Z,7Z,10Z,13Z,16Z)); TG(18:0/14:1(9Z)/18:3(9Z,12Z,15Z)); TG(18:0/14:1(9Z)/18:4(6Z,9Z,12Z,15Z)); TG(18:0/14:1(9Z)/20:4(8Z,11Z,14Z,17Z)); TG(18:0/14:1(9Z)/20:5(5Z,8Z,11Z,14Z,17Z)); TG(18:0/14:1(9Z)/22:5(7Z,10Z,13Z,16Z,19Z)); TG(18:0/14:1(9Z)/22:6(4Z,7Z,10Z,13Z,16Z,19Z)); TG(18:0/14:1(9Z)/O-18:0); TG(18:0/16:1(9Z)/18:0); TG(18:0/16:1(9Z)/20:0); TG(18:0/16:1(9Z)/22:0); TG(18:0/16:1(9Z)/24:0); TG(18:0/16:1(9Z)/14:1(9Z)); TG(18:0/16:1(9Z)/16:1(9Z)); TG(18:0/16:1(9Z)/18:1(11Z)); TG(18:0/16:1(9Z)/18:1(9Z)); TG(18:0/16:1(9Z)/20:1(11Z)); TG(18:0/16:1(9Z)/20:3(5Z,8Z,11Z)); TG(18:0/16:1(9Z)/22:1(13Z)); TG(18:0/16:1(9Z)/24:1(15Z)); TG(18:0/16:1(9Z)/18:2(9Z,12Z)); TG(18:0/16:1(9Z)/18:3(6Z,9Z,12Z)); TG(18:0/16:1(9Z)/20:2n6); TG(18:0/16:1(9Z)/20:3n6); TG(18:0/16:1(9Z)/20:4(5Z,8Z,11Z,14Z)); TG(18:0/16:1(9Z)/22:2(13Z,16Z)); TG(18:0/16:1(9Z)/22:4(7Z,10Z,13Z,16Z)); TG(18:0/16:1(9Z)/22:5(4Z,7Z,10Z,13Z,16Z)); TG(18:0/16:1(9Z)/18:3(9Z,12Z,15Z)); TG(18:0/16:1(9Z)/18:4(6Z,9Z,12Z,15Z)); TG(18:0/16:1(9Z)/20:4(8Z,11Z,14Z,17Z)); TG(18:0/16:1(9Z)/20:5(5Z,8Z,11Z,14Z,17Z)); TG(18:0/16:1(9Z)/22:5(7Z,10Z,13Z,16Z,19Z)); TG(18:0/16:1(9Z)/22:6(4Z,7Z,10Z,13Z,16Z,19Z)); TG(18:0/16:1(9Z)/O-18:0); TG(18:0/18:1(11Z)/18:0); TG(18:0/18:1(11Z)/20:0); TG(18:0/18:1(11Z)/22:0); TG(18:0/18:1(11Z)/24:0); TG(18:0/18:1(11Z)/14:1(9Z)); TG(18:0/18:1(11Z)/16:1(9Z)); TG(18:0/18:1(11Z)/18:1(11Z)); TG(18:0/18:1(11Z)/18:1(9Z)); TG(18:0/18:1(11Z)/20:1(11Z)); TG(18:0/18:1(11Z)/20:3(5Z,8Z,11Z)); TG(18:0/18:1(11Z)/22:1(13Z)); TG(18:0/18:1(11Z)/24:1(15Z)); TG(18:0/18:1(11Z)/18:2(9Z,12Z)); TG(18:0/18:1(11Z)/18:3(6Z,9Z,12Z)); TG(18:0/18:1(11Z)/20:2n6); TG(18:0/18:1(11Z)/20:3n6); TG(18:0/18:1(11Z)/20:4(5Z,8Z,11Z,14Z)); TG(18:0/18:1(11Z)/22:2(13Z,16Z)); TG(18:0/18:1(11Z)/22:4(7Z,10Z,13Z,16Z)); TG(18:0/18:1(11Z)/22:5(4Z,7Z,10Z,13Z,16Z)); TG(18:0/18:1(11Z)/18:3(9Z,12Z,15Z)); TG(18:0/18:1(11Z)/18:4(6Z,9Z,12Z,15Z)); TG(18:0/18:1(11Z)/20:4(8Z,11Z,14Z,17Z)); TG(18:0/18:1(11Z)/20:5(5Z,8Z,11Z,14Z,17Z)); TG(18:0/18:1(11Z)/22:5(7Z,10Z,13Z,16Z,19Z)); TG(18:0/18:1(11Z)/22:6(4Z,7Z,10Z,13Z,16Z,19Z)); TG(18:0/18:1(11Z)/O-18:0); TG(18:0/18:1(9Z)/18:0); TG(18:0/18:1(9Z)/22:0); TG(18:0/18:1(9Z)/24:0); TG(18:0/18:1(9Z)/14:1(9Z)); TG(18:0/18:1(9Z)/16:1(9Z)); TG(18:0/18:1(9Z)/18:1(11Z)); TG(18:0/18:1(9Z)/20:3(5Z,8Z,11Z)); TG(18:0/18:1(9Z)/22:1(13Z)); TG(18:0/18:1(9Z)/24:1(15Z)); TG(18:0/18:1(9Z)/18:3(6Z,9Z,12Z)); TG(18:0/18:1(9Z)/20:2n6); TG(18:0/18:1(9Z)/20:3n6); TG(18:0/18:1(9Z)/22:2(13Z,16Z)); TG(18:0/18:1(9Z)/22:4(7Z,10Z,13Z,16Z)); TG(18:0/18:1(9Z)/22:5(4Z,7Z,10Z,13Z,16Z)); TG(18:0/18:1(9Z)/18:3(9Z,12Z,15Z)); TG(18:0/18:1(9Z)/18:4(6Z,9Z,12Z,15Z)); TG(18:0/18:1(9Z)/20:4(8Z,11Z,14Z,17Z)); TG(18:0/18:1(9Z)/20:5(5Z,8Z,11Z,14Z,17Z)); TG(18:0/18:1(9Z)/22:5(7Z,10Z,13Z,16Z,19Z)); TG(18:0/18:1(9Z)/22:6(4Z,7Z,10Z,13Z,16Z,19Z)); TG(18:0/18:1(9Z)/O-18:0); TG(18:0/20:1(11Z)/18:0); TG(18:0/20:1(11Z)/20:0); TG(18:0/20:1(11Z)/22:0); TG(18:0/20:1(11Z)/24:0); TG(18:0/20:1(11Z)/14:1(9Z)); TG(18:0/20:1(11Z)/16:1(9Z)); TG(18:0/20:1(11Z)/18:1(11Z)); TG(18:0/20:1(11Z)/18:1(9Z)); TG(18:0/20:1(11Z)/20:3(5Z,8Z,11Z)); TG(18:0/20:1(11Z)/22:1(13Z)); TG(18:0/20:1(11Z)/24:1(15Z)); TG(18:0/20:1(11Z)/18:2(9Z,12Z)); TG(18:0/20:1(11Z)/18:3(6Z,9Z,12Z)); TG(18:0/20:1(11Z)/20:2n6); TG(18:0/20:1(11Z)/20:3n6); TG(18:0/20:1(11Z)/22:2(13Z,16Z)); TG(18:0/20:1(11Z)/22:4(7Z,10Z,13Z,16Z)); TG(18:0/20:1(11Z)/22:5(4Z,7Z,10Z,13Z,16Z)); TG(18:0/20:1(11Z)/18:3(9Z,12Z,15Z)); TG(18:0/20:1(11Z)/18:4(6Z,9Z,12Z,15Z)); TG(18:0/20:1(11Z)/20:4(8Z,11Z,14Z,17Z)); TG(18:0/20:1(11Z)/20:5(5Z,8Z,11Z,14Z,17Z)); TG(18:0/20:1(11Z)/22:5(7Z,10Z,13Z,16Z,19Z)); TG(18:0/20:1(11Z)/22:6(4Z,7Z,10Z,13Z,16Z,19Z)); TG(18:0/20:1(11Z)/O-18:0); TG(18:0/20:3(5Z,8Z,11Z)/18:0); TG(18:0/20:3(5Z,8Z,11Z)/20:0); TG(18:0/20:3(5Z,8Z,11Z)/22:0); TG(18:0/20:3(5Z,8Z,11Z)/24:0); TG(18:0/20:3(5Z,8Z,11Z)/14:1(9Z)); TG(18:0/20:3(5Z,8Z,11Z)/16:1(9Z)); TG(18:0/20:3(5Z,8Z,11Z)/18:1(11Z)); TG(18:0/20:3(5Z,8Z,11Z)/18:1(9Z)); TG(18:0/20:3(5Z,8Z,11Z)/20:1(11Z)); TG(18:0/20:3(5Z,8Z,11Z)/20:3(5Z,8Z,11Z)); TG(18:0/20:3(5Z,8Z,11Z)/22:1(13Z)); TG(18:0/20:3(5Z,8Z,11Z)/24:1(15Z)); TG(18:0/20:3(5Z,8Z,11Z)/18:2(9Z,12Z)); TG(18:0/20:3(5Z,8Z,11Z)/18:3(6Z,9Z,12Z)); TG(18:0/20:3(5Z,8Z,11Z)/20:2n6); TG(18:0/20:3(5Z,8Z,11Z)/20:3n6); TG(18:0/20:3(5Z,8Z,11Z)/20:4(5Z,8Z,11Z,14Z)); TG(18:0/20:3(5Z,8Z,11Z)/22:2(13Z,16Z)); TG(18:0/20:3(5Z,8Z,11Z)/22:4(7Z,10Z,13Z,16Z)); TG(18:0/20:3(5Z,8Z,11Z)/22:5(4Z,7Z,10Z,13Z,16Z)); TG(18:0/20:3(5Z,8Z,11Z)/18:3(9Z,12Z,15Z)); TG(18:0/20:3(5Z,8Z,11Z)/18:4(6Z,9Z,12Z,15Z)); TG(18:0/20:3(5Z,8Z,11Z)/20:4(8Z,11Z,14Z,17Z)); TG(18:0/20:3(5Z,8Z,11Z)/20:5(5Z,8Z,11Z,14Z,17Z)); TG(18:0/20:3(5Z,8Z,11Z)/22:5(7Z,10Z,13Z,16Z,19Z)); TG(18:0/20:3(5Z,8Z,11Z)/22:6(4Z,7Z,10Z,13Z,16Z,19Z)); TG(18:0/20:3(5Z,8Z,11Z)/O-18:0); TG(18:0/22:1(13Z)/18:0); TG(18:0/22:1(13Z)/20:0); TG(18:0/22:1(13Z)/22:0); TG(18:0/22:1(13Z)/24:0); TG(18:0/22:1(13Z)/14:1(9Z)); TG(18:0/22:1(13Z)/16:1(9Z)); TG(18:0/22:1(13Z)/18:1(11Z)); TG(18:0/22:1(13Z)/18:1(9Z)); TG(18:0/22:1(13Z)/20:1(11Z)); TG(18:0/22:1(13Z)/20:3(5Z,8Z,11Z)); TG(18:0/22:1(13Z)/22:1(13Z)); TG(18:0/22:1(13Z)/24:1(15Z)); TG(18:0/22:1(13Z)/18:2(9Z,12Z)); TG(18:0/22:1(13Z)/18:3(6Z,9Z,12Z)); TG(18:0/22:1(13Z)/20:2n6); TG(18:0/22:1(13Z)/20:3n6); TG(18:0/22:1(13Z)/20:4(5Z,8Z,11Z,14Z)); TG(18:0/22:1(13Z)/22:2(13Z,16Z)); TG(18:0/22:1(13Z)/22:4(7Z,10Z,13Z,16Z)); TG(18:0/22:1(13Z)/22:5(4Z,7Z,10Z,13Z,16Z)); TG(18:0/22:1(13Z)/18:3(9Z,12Z,15Z)); TG(18:0/22:1(13Z)/18:4(6Z,9Z,12Z,15Z)); TG(18:0/22:1(13Z)/20:4(8Z,11Z,14Z,17Z)); TG(18:0/22:1(13Z)/20:5(5Z,8Z,11Z,14Z,17Z)); TG(18:0/22:1(13Z)/22:5(7Z,10Z,13Z,16Z,19Z)); TG(18:0/22:1(13Z)/22:6(4Z,7Z,10Z,13Z,16Z,19Z)); TG(18:0/22:1(13Z)/O-18:0); TG(18:0/24:1(15Z)/18:0); TG(18:0/24:1(15Z)/20:0); TG(18:0/24:1(15Z)/22:0); TG(18:0/24:1(15Z)/24:0); TG(18:0/24:1(15Z)/14:1(9Z)); TG(18:0/24:1(15Z)/16:1(9Z)); TG(18:0/24:1(15Z)/18:1(11Z)); TG(18:0/24:1(15Z)/18:1(9Z)); TG(18:0/24:1(15Z)/20:1(11Z)); TG(18:0/24:1(15Z)/20:3(5Z,8Z,11Z)); TG(18:0/24:1(15Z)/22:1(13Z)); TG(18:0/24:1(15Z)/24:1(15Z)); TG(18:0/24:1(15Z)/18:2(9Z,12Z)); TG(18:0/24:1(15Z)/18:3(6Z,9Z,12Z)); TG(18:0/24:1(15Z)/20:2n6); TG(18:0/24:1(15Z)/20:3n6); TG(18:0/24:1(15Z)/20:4(5Z,8Z,11Z,14Z)); TG(18:0/24:1(15Z)/22:2(13Z,16Z)); TG(18:0/24:1(15Z)/22:4(7Z,10Z,13Z,16Z)); TG(18:0/24:1(15Z)/22:5(4Z,7Z,10Z,13Z,16Z)); TG(18:0/24:1(15Z)/18:3(9Z,12Z,15Z)); TG(18:0/24:1(15Z)/18:4(6Z,9Z,12Z,15Z)); TG(18:0/24:1(15Z)/20:4(8Z,11Z,14Z,17Z)); TG(18:0/24:1(15Z)/20:5(5Z,8Z,11Z,14Z,17Z)); TG(18:0/24:1(15Z)/22:5(7Z,10Z,13Z,16Z,19Z)); TG(18:0/24:1(15Z)/22:6(4Z,7Z,10Z,13Z,16Z,19Z)); TG(18:0/24:1(15Z)/O-18:0); TG(18:0/18:2(9Z,12Z)/18:0); TG(18:0/18:2(9Z,12Z)/22:0); TG(18:0/18:2(9Z,12Z)/24:0); TG(18:0/18:2(9Z,12Z)/14:1(9Z)); TG(18:0/18:2(9Z,12Z)/16:1(9Z)); TG(18:0/18:2(9Z,12Z)/18:1(11Z)); TG(18:0/18:2(9Z,12Z)/18:1(9Z)); TG(18:0/18:2(9Z,12Z)/20:3(5Z,8Z,11Z)); TG(18:0/18:2(9Z,12Z)/22:1(13Z)); TG(18:0/18:2(9Z,12Z)/24:1(15Z)); TG(18:0/18:2(9Z,12Z)/18:3(6Z,9Z,12Z)); TG(18:0/18:2(9Z,12Z)/20:2n6); TG(18:0/18:2(9Z,12Z)/20:3n6); TG(18:0/18:2(9Z,12Z)/22:2(13Z,16Z)); TG(18:0/18:2(9Z,12Z)/22:4(7Z,10Z,13Z,16Z)); TG(18:0/18:2(9Z,12Z)/22:5(4Z,7Z,10Z,13Z,16Z)); TG(18:0/18:2(9Z,12Z)/18:3(9Z,12Z,15Z)); TG(18:0/18:2(9Z,12Z)/18:4(6Z,9Z,12Z,15Z)); TG(18:0/18:2(9Z,12Z)/20:4(8Z,11Z,14Z,17Z)); TG(18:0/18:2(9Z,12Z)/20:5(5Z,8Z,11Z,14Z,17Z)); TG(18:0/18:2(9Z,12Z)/22:5(7Z,10Z,13Z,16Z,19Z)); TG(18:0/18:2(9Z,12Z)/22:6(4Z,7Z,10Z,13Z,16Z,19Z)); TG(18:0/18:2(9Z,12Z)/O-18:0); TG(18:0/18:3(6Z,9Z,12Z)/18:0); TG(18:0/18:3(6Z,9Z,12Z)/20:0); TG(18:0/18:3(6Z,9Z,12Z)/22:0); TG(18:0/18:3(6Z,9Z,12Z)/24:0); TG(18:0/18:3(6Z,9Z,12Z)/14:1(9Z)); TG(18:0/18:3(6Z,9Z,12Z)/16:1(9Z)); TG(18:0/18:3(6Z,9Z,12Z)/18:1(11Z)); TG(18:0/18:3(6Z,9Z,12Z)/18:1(9Z)); TG(18:0/18:3(6Z,9Z,12Z)/20:1(11Z)); TG(18:0/18:3(6Z,9Z,12Z)/20:3(5Z,8Z,11Z)); TG(18:0/18:3(6Z,9Z,12Z)/22:1(13Z)); TG(18:0/18:3(6Z,9Z,12Z)/24:1(15Z)); TG(18:0/18:3(6Z,9Z,12Z)/18:2(9Z,12Z)); TG(18:0/18:3(6Z,9Z,12Z)/18:3(6Z,9Z,12Z)); TG(18:0/18:3(6Z,9Z,12Z)/20:2n6); TG(18:0/18:3(6Z,9Z,12Z)/20:3n6); TG(18:0/18:3(6Z,9Z,12Z)/20:4(5Z,8Z,11Z,14Z)); TG(18:0/18:3(6Z,9Z,12Z)/22:2(13Z,16Z)); TG(18:0/18:3(6Z,9Z,12Z)/22:4(7Z,10Z,13Z,16Z)); TG(18:0/18:3(6Z,9Z,12Z)/22:5(4Z,7Z,10Z,13Z,16Z)); TG(18:0/18:3(6Z,9Z,12Z)/18:3(9Z,12Z,15Z)); TG(18:0/18:3(6Z,9Z,12Z)/18:4(6Z,9Z,12Z,15Z)); TG(18:0/18:3(6Z,9Z,12Z)/20:4(8Z,11Z,14Z,17Z)); TG(18:0/18:3(6Z,9Z,12Z)/20:5(5Z,8Z,11Z,14Z,17Z)); TG(18:0/18:3(6Z,9Z,12Z)/22:5(7Z,10Z,13Z,16Z,19Z)); TG(18:0/18:3(6Z,9Z,12Z)/22:6(4Z,7Z,10Z,13Z,16Z,19Z)); TG(18:0/18:3(6Z,9Z,12Z)/O-18:0); TG(18:0/20:2n6/18:0); TG(18:0/20:2n6/20:0); TG(18:0/20:2n6/22:0); TG(18:0/20:2n6/24:0); TG(18:0/20:2n6/14:1(9Z)); TG(18:0/20:2n6/16:1(9Z)); TG(18:0/20:2n6/18:1(11Z)); TG(18:0/20:2n6/18:1(9Z)); TG(18:0/20:2n6/20:1(11Z)); TG(18:0/20:2n6/20:3(5Z,8Z,11Z)); TG(18:0/20:2n6/22:1(13Z)); TG(18:0/20:2n6/24:1(15Z)); TG(18:0/20:2n6/18:2(9Z,12Z)); TG(18:0/20:2n6/18:3(6Z,9Z,12Z)); TG(18:0/20:2n6/20:2n6); TG(18:0/20:2n6/20:3n6); TG(18:0/20:2n6/20:4(5Z,8Z,11Z,14Z)); TG(18:0/20:2n6/22:2(13Z,16Z)); TG(18:0/20:2n6/22:4(7Z,10Z,13Z,16Z)); TG(18:0/20:2n6/22:5(4Z,7Z,10Z,13Z,16Z)); TG(18:0/20:2n6/18:3(9Z,12Z,15Z)); TG(18:0/20:2n6/18:4(6Z,9Z,12Z,15Z)); TG(18:0/20:2n6/20:4(8Z,11Z,14Z,17Z)); TG(18:0/20:2n6/20:5(5Z,8Z,11Z,14Z,17Z)); TG(18:0/20:2n6/22:5(7Z,10Z,13Z,16Z,19Z)); TG(18:0/20:2n6/22:6(4Z,7Z,10Z,13Z,16Z,19Z)); TG(18:0/20:2n6/O-18:0); TG(18:0/20:3n6/18:0); TG(18:0/20:3n6/20:0); TG(18:0/20:3n6/22:0); TG(18:0/20:3n6/24:0); TG(18:0/20:3n6/14:1(9Z)); TG(18:0/20:3n6/16:1(9Z)); TG(18:0/20:3n6/18:1(11Z)); TG(18:0/20:3n6/18:1(9Z)); TG(18:0/20:3n6/20:1(11Z)); TG(18:0/20:3n6/20:3(5Z,8Z,11Z)); TG(18:0/20:3n6/22:1(13Z)); TG(18:0/20:3n6/24:1(15Z)); TG(18:0/20:3n6/18:2(9Z,12Z)); TG(18:0/20:3n6/18:3(6Z,9Z,12Z)); TG(18:0/20:3n6/20:2n6); TG(18:0/20:3n6/20:3n6); TG(18:0/20:3n6/20:4(5Z,8Z,11Z,14Z)); TG(18:0/20:3n6/22:2(13Z,16Z)); TG(18:0/20:3n6/22:4(7Z,10Z,13Z,16Z)); TG(18:0/20:3n6/22:5(4Z,7Z,10Z,13Z,16Z)); TG(18:0/20:3n6/18:3(9Z,12Z,15Z)); TG(18:0/20:3n6/18:4(6Z,9Z,12Z,15Z)); TG(18:0/20:3n6/20:4(8Z,11Z,14Z,17Z)); TG(18:0/20:3n6/20:5(5Z,8Z,11Z,14Z,17Z)); TG(18:0/20:3n6/22:5(7Z,10Z,13Z,16Z,19Z)); TG(18:0/20:3n6/22:6(4Z,7Z,10Z,13Z,16Z,19Z)); TG(18:0/20:3n6/O-18:0); TG(18:0/20:4(5Z,8Z,11Z,14Z)/18:0); TG(18:0/20:4(5Z,8Z,11Z,14Z)/20:0); TG(18:0/20:4(5Z,8Z,11Z,14Z)/22:0); TG(18:0/20:4(5Z,8Z,11Z,14Z)/24:0); TG(18:0/20:4(5Z,8Z,11Z,14Z)/14:1(9Z)); TG(18:0/20:4(5Z,8Z,11Z,14Z)/16:1(9Z)); TG(18:0/20:4(5Z,8Z,11Z,14Z)/18:1(11Z)); TG(18:0/20:4(5Z,8Z,11Z,14Z)/18:1(9Z)); TG(18:0/20:4(5Z,8Z,11Z,14Z)/20:1(11Z)); TG(18:0/20:4(5Z,8Z,11Z,14Z)/20:3(5Z,8Z,11Z)); TG(18:0/20:4(5Z,8Z,11Z,14Z)/22:1(13Z)); TG(18:0/20:4(5Z,8Z,11Z,14Z)/24:1(15Z)); TG(18:0/20:4(5Z,8Z,11Z,14Z)/18:2(9Z,12Z)); TG(18:0/20:4(5Z,8Z,11Z,14Z)/18:3(6Z,9Z,12Z)); TG(18:0/20:4(5Z,8Z,11Z,14Z)/20:2n6); TG(18:0/20:4(5Z,8Z,11Z,14Z)/20:3n6); TG(18:0/20:4(5Z,8Z,11Z,14Z)/22:2(13Z,16Z)); TG(18:0/20:4(5Z,8Z,11Z,14Z)/22:4(7Z,10Z,13Z,16Z)); TG(18:0/20:4(5Z,8Z,11Z,14Z)/22:5(4Z,7Z,10Z,13Z,16Z)); TG(18:0/20:4(5Z,8Z,11Z,14Z)/18:3(9Z,12Z,15Z)); TG(18:0/20:4(5Z,8Z,11Z,14Z)/18:4(6Z,9Z,12Z,15Z)); TG(18:0/20:4(5Z,8Z,11Z,14Z)/20:4(8Z,11Z,14Z,17Z)); TG(18:0/20:4(5Z,8Z,11Z,14Z)/20:5(5Z,8Z,11Z,14Z,17Z)); TG(18:0/20:4(5Z,8Z,11Z,14Z)/22:5(7Z,10Z,13Z,16Z,19Z)); TG(18:0/20:4(5Z,8Z,11Z,14Z)/22:6(4Z,7Z,10Z,13Z,16Z,19Z)); TG(18:0/20:4(5Z,8Z,11Z,14Z)/O-18:0); TG(18:0/22:2(13Z,16Z)/18:0); TG(18:0/22:2(13Z,16Z)/20:0); TG(18:0/22:2(13Z,16Z)/22:0); TG(18:0/22:2(13Z,16Z)/24:0); TG(18:0/22:2(13Z,16Z)/14:1(9Z)); TG(18:0/22:2(13Z,16Z)/16:1(9Z)); TG(18:0/22:2(13Z,16Z)/18:1(11Z)); TG(18:0/22:2(13Z,16Z)/18:1(9Z)); TG(18:0/22:2(13Z,16Z)/20:1(11Z)); TG(18:0/22:2(13Z,16Z)/20:3(5Z,8Z,11Z)); TG(18:0/22:2(13Z,16Z)/22:1(13Z)); TG(18:0/22:2(13Z,16Z)/24:1(15Z)); TG(18:0/22:2(13Z,16Z)/18:2(9Z,12Z)); TG(18:0/22:2(13Z,16Z)/18:3(6Z,9Z,12Z)); TG(18:0/22:2(13Z,16Z)/20:2n6); TG(18:0/22:2(13Z,16Z)/20:3n6); TG(18:0/22:2(13Z,16Z)/20:4(5Z,8Z,11Z,14Z)); TG(18:0/22:2(13Z,16Z)/22:2(13Z,16Z)); TG(18:0/22:2(13Z,16Z)/22:4(7Z,10Z,13Z,16Z)); TG(18:0/22:2(13Z,16Z)/22:5(4Z,7Z,10Z,13Z,16Z)); TG(18:0/22:2(13Z,16Z)/18:3(9Z,12Z,15Z)); TG(18:0/22:2(13Z,16Z)/18:4(6Z,9Z,12Z,15Z)); TG(18:0/22:2(13Z,16Z)/20:4(8Z,11Z,14Z,17Z)); TG(18:0/22:2(13Z,16Z)/20:5(5Z,8Z,11Z,14Z,17Z)); TG(18:0/22:2(13Z,16Z)/22:5(7Z,10Z,13Z,16Z,19Z)); TG(18:0/22:2(13Z,16Z)/22:6(4Z,7Z,10Z,13Z,16Z,19Z)); TG(18:0/22:2(13Z,16Z)/O-18:0); TG(18:0/22:4(7Z,10Z,13Z,16Z)/18:0); TG(18:0/22:4(7Z,10Z,13Z,16Z)/20:0); TG(18:0/22:4(7Z,10Z,13Z,16Z)/22:0); TG(18:0/22:4(7Z,10Z,13Z,16Z)/24:0); TG(18:0/22:4(7Z,10Z,13Z,16Z)/14:1(9Z)); TG(18:0/22:4(7Z,10Z,13Z,16Z)/16:1(9Z)); TG(18:0/22:4(7Z,10Z,13Z,16Z)/18:1(11Z)); TG(18:0/22:4(7Z,10Z,13Z,16Z)/18:1(9Z))